A KEGG organism pathway
Organism: Ictalurus furcatus (blue catfish) (Eukaryotes > Animals > Fishes > Siluriformes) (part 1 of 3)
The steps and any description are KEGG's general ones. This genome's genes are matched to them by orthology.

Reaction sequence 1:
1. Acetyl-CoA <=> Acetoacetyl-CoA. 2 Acetyl-CoA <=> CoA + Acetoacetyl-CoA (R00238, EC 2.3.1.16, 2.3.1.9). Catalysed by acetyl-CoA C-acetyltransferase: acat2 (128601111), acat1 (128620522); acetyl-CoA acyltransferase 2: acaa2 (128607699); acetyl-CoA acyltransferase: hadhb (128618997); acetyl-CoA acyltransferase 1: acaa1 (128599778).
2. Acetoacetyl-CoA + Acetyl-CoA <=> (S)-3-Hydroxy-3-methylglutaryl-CoA. (S)-3-Hydroxy-3-methylglutaryl-CoA + CoA <=> Acetyl-CoA + H2O + Acetoacetyl-CoA (R01978, EC 2.3.3.10). Catalysed by hydroxymethylglutaryl-CoA synthase: hmgcs1 (128620526).
3. (S)-3-Hydroxy-3-methylglutaryl-CoA <=> (R)-Mevalonate. (R)-Mevalonate + CoA + 2 NADP+ <=> (S)-3-Hydroxy-3-methylglutaryl-CoA + 2 NADPH + 2 H+ (R02082, EC 1.1.1.34). Catalysed by hydroxymethylglutaryl-CoA reductase (NADPH): 128622029, hmgcra (128625564).
4. (R)-Mevalonate <=> (R)-5-Phosphomevalonate. ATP + (R)-Mevalonate <=> ADP + (R)-5-Phosphomevalonate (R02245, EC 2.7.1.36). Catalysed by mevalonate kinase: mvk (128625476).
5. (R)-5-Phosphomevalonate <=> (R)-5-Diphosphomevalonate. ATP + (R)-5-Phosphomevalonate <=> ADP + (R)-5-Diphosphomevalonate (R03245, EC 2.7.4.2). Catalysed by phosphomevalonate kinase: pmvk (128623986).
6. (R)-5-Diphosphomevalonate <=> Isopentenyl diphosphate. ATP + (R)-5-Diphosphomevalonate <=> ADP + Orthophosphate + Isopentenyl diphosphate + CO2 (R01121, EC 4.1.1.33). Catalysed by diphosphomevalonate decarboxylase: mvda (128606427).
7. Isopentenyl diphosphate <=> Dimethylallyl diphosphate (R01123, EC 5.3.3.2). Catalysed by isopentenyl-diphosphate Delta-isomerase: idi1 (128614865).

Reaction sequence 2:
1. Dimethylallyl diphosphate + Isopentenyl diphosphate <=> Geranyl diphosphate. Dimethylallyl diphosphate + Isopentenyl diphosphate <=> Diphosphate + Geranyl diphosphate (R01658, EC 2.5.1.1). Catalysed by farnesyl diphosphate synthase: fdps (128608678); geranylgeranyl diphosphate synthase, type III: ggps1 (128605349).
2. Geranyl diphosphate + Isopentenyl diphosphate <=> trans,trans-Farnesyl diphosphate. Geranyl diphosphate + Isopentenyl diphosphate <=> Diphosphate + trans,trans-Farnesyl diphosphate (R02003, EC 2.5.1.10). Catalysed by farnesyl diphosphate synthase: fdps; geranylgeranyl diphosphate synthase, type III: ggps1.
3. trans,trans-Farnesyl diphosphate + Isopentenyl diphosphate <=> Geranylgeranyl diphosphate. trans,trans-Farnesyl diphosphate + Isopentenyl diphosphate <=> Diphosphate + Geranylgeranyl diphosphate (R02061, EC 2.5.1.29). Catalysed by geranylgeranyl diphosphate synthase, type III: ggps1.

Reaction sequence 3 (genes listed for only part of it):
1. trans,trans-Farnesyl diphosphate <=> Presqualene diphosphate. 2 trans,trans-Farnesyl diphosphate <=> Diphosphate + Presqualene diphosphate (R00702, EC 2.5.1.21). Catalysed by farnesyl-diphosphate farnesyltransferase: fdft1 (128620817).
2. Presqualene diphosphate <=> Squalene. Presqualene diphosphate + NADPH + H+ <=> Diphosphate + Squalene + NADP+ (R02872, EC 2.5.1.21). Catalysed by farnesyl-diphosphate farnesyltransferase: fdft1.
3. Squalene <=> (S)-2,3-Epoxysqualene. Squalene + Oxygen + [Reduced NADPH---hemoprotein reductase] <=> (S)-2,3-Epoxysqualene + [Oxidized NADPH---hemoprotein reductase] + H2O (R02874, EC 1.14.14.17). Catalysed by squalene monooxygenase: sqlea (128599566).
4. (S)-2,3-Epoxysqualene <=> Lanosterol (R03199, EC 5.4.99.7). Catalysed by lanosterol synthase: lss (128609021).
5. Lanosterol <=> 4,4-Dimethyl-5alpha-cholesta-8,14,24-trien-3beta-ol. Lanosterol + 3 [Reduced NADPH---hemoprotein reductase] + 3 Oxygen <=> 4,4-Dimethyl-5alpha-cholesta-8,14,24-trien-3beta-ol + Formate + 3 [Oxidized NADPH---hemoprotein reductase] + 4 H2O (R05640, EC 1.14.14.154). Catalysed by sterol 14alpha-demethylase: cyp51a1 (128618520).
6. 4,4-Dimethyl-5alpha-cholesta-8,14,24-trien-3beta-ol <=> 14-Demethyllanosterol. 14-Demethyllanosterol + NADP+ <=> 4,4-Dimethyl-5alpha-cholesta-8,14,24-trien-3beta-ol + NADPH + H+ (R05639, EC 1.3.1.70). Catalysed by Delta14-sterol reductase: tm7sf2 (128620609); Delta14-sterol reductase (lamin-B receptor): lbr (128600906).
7. 14-Demethyllanosterol <=> 4alpha-Methylzymosterol-4-carboxylate. 14-Demethyllanosterol + 6 Ferrocytochrome b5 + 3 Oxygen + 6 H+ <=> 4alpha-Methylzymosterol-4-carboxylate + 6 Ferricytochrome b5 + 4 H2O (R07509, EC 1.14.18.9). Catalysed by methylsterol monooxygenase: msmo1 (128604473).
8. 4alpha-Methylzymosterol-4-carboxylate <=> 3-Keto-4-methylzymosterol. 4alpha-Methylzymosterol-4-carboxylate + NADP+ <=> 3-Keto-4-methylzymosterol + NADPH + H+ + CO2 (R07494, EC 1.1.1.170). Catalysed by sterol-4alpha-carboxylate 3-dehydrogenase (decarboxylating): nsdhl (128611090).
9. 3-Keto-4-methylzymosterol <=> 4alpha-Methylzymosterol. 3-Keto-4-methylzymosterol + NADPH + H+ <=> 4alpha-Methylzymosterol + NADP+ (R07495, EC 1.1.1.270). Catalysed by 17beta-estradiol 17-dehydrogenase / 3beta-hydroxysteroid 3-dehydrogenase: hsd17b7 (128614572).
10. 4alpha-Methylzymosterol <=> 4alpha-Carboxy-5alpha-cholesta-8,24-dien-3beta-ol. 4alpha-Methylzymosterol + 6 Ferrocytochrome b5 + 3 Oxygen + 6 H+ <=> 4alpha-Carboxy-5alpha-cholesta-8,24-dien-3beta-ol + 6 Ferricytochrome b5 + 4 H2O (R12403, EC 1.14.18.9). Catalysed by methylsterol monooxygenase: msmo1.
11. 4alpha-Carboxy-5alpha-cholesta-8,24-dien-3beta-ol <=> Zymosterone. 4alpha-Carboxy-5alpha-cholesta-8,24-dien-3beta-ol + NADP+ <=> Zymosterone + NADPH + H+ + CO2 (R12404, EC 1.1.1.170). Catalysed by sterol-4alpha-carboxylate 3-dehydrogenase (decarboxylating): nsdhl.
12. Zymosterone <=> Zymosterol. Zymosterone + NADPH + H+ <=> Zymosterol + NADP+ (R12405, EC 1.1.1.270). Catalysed by 17beta-estradiol 17-dehydrogenase / 3beta-hydroxysteroid 3-dehydrogenase: hsd17b7.
13. Zymosterol <=> Fecosterol. Reaction R04427. No gene is listed for this step.
14. Fecosterol => Episterol. Reaction R07497. No gene is listed for this step.
15. Episterol <=> 5-Dehydroepisterol. Episterol + 2 Ferrocytochrome b5 + Oxygen + 2 H+ <=> 5-Dehydroepisterol + 2 Ferricytochrome b5 + 2 H2O (R07491, EC 1.14.19.20). Catalysed by Delta7-sterol 5-desaturase: sc5d (128622490).
16. 5-Dehydroepisterol <=> Ergosta-5,7,22,24(28)-tetraen-3beta-ol. Reaction R07506. No gene is listed for this step.
17. Ergosta-5,7,22,24(28)-tetraen-3beta-ol <=> Ergosterol. Reaction R05641. No gene is listed for this step.
18. Ergosterol => Vitamin D2. Ergosterol + hn <=> Vitamin D2 (R03677). Non-enzymatic.

Reaction sequence 4 (genes listed for only part of it):
1. D-Ribulose 1,5-bisphosphate <=> 2-Phosphoglycolate + 3-Phospho-D-glycerate. Reaction R03140. No gene is listed for this step.
2. 2-Phosphoglycolate <=> Glycolate. 2-Phosphoglycolate + H2O <=> Glycolate + Orthophosphate (R01334, EC 3.1.3.18). Catalysed by phosphoglycolate phosphatase: pgp (128616742).
3. Glycolate + Oxygen <=> Glyoxylate + Hydrogen peroxide (R00475, EC 1.1.3.15). Catalysed by (S)-2-hydroxy-acid oxidase: hao2 (128609139), hao1 (128612779).
4. Hydrogen peroxide <=> Oxygen. 2 Hydrogen peroxide <=> Oxygen + 2 H2O (R00009, EC 1.11.1.6). Catalysed by catalase: cat (128617994).
5. From the product of step 3: Glyoxylate + L-Glutamate <=> 2-Oxoglutarate + Glycine. Glycine + 2-Oxoglutarate <=> Glyoxylate + L-Glutamate (R00372, EC 2.6.1.44). Catalysed by alanine-glyoxylate transaminase / (R)-3-amino-2-methylpropionate-pyruvate transaminase: agxt2 (128622524); alanine-glyoxylate transaminase / serine-glyoxylate transaminase / serine-pyruvate transaminase: agxta (128614518), agxtb (128621363).
- Alternative to step 5: Glyoxylate => Glycine. L-Alanine + Glyoxylate <=> Pyruvate + Glycine (R00369, EC 2.6.1.44). Catalysed by alanine-glyoxylate transaminase / (R)-3-amino-2-methylpropionate-pyruvate transaminase: agxt2; alanine-glyoxylate transaminase / serine-glyoxylate transaminase / serine-pyruvate transaminase: agxta, agxtb.
6. Glycine <=> L-Serine. 5,10-Methylenetetrahydrofolate + Glycine + H2O <=> Tetrahydrofolate + L-Serine (R00945, EC 2.1.2.1). Catalysed by glycine hydroxymethyltransferase: 128600223, 128600224, shmt2 (128614638).
7. L-Serine + Glyoxylate <=> Hydroxypyruvate + Glycine (R00588, EC 2.6.1.45). Catalysed by alanine-glyoxylate transaminase / serine-glyoxylate transaminase / serine-pyruvate transaminase: agxta, agxtb.
8. Hydroxypyruvate <=> D-Glycerate. D-Glycerate + NAD+ <=> Hydroxypyruvate + NADH + H+ (R01388, EC 1.1.1.81). Catalysed by glyoxylate/hydroxypyruvate reductase: grhprb (128604503), grhpra (128612071). Alternatively: D-Glycerate + NADP+ <=> Hydroxypyruvate + NADPH + H+ (R01392, EC 1.1.1.79, 1.1.1.81). Catalysed by glyoxylate/hydroxypyruvate reductase: grhprb, grhpra.
9. D-Glycerate <=> 3-Phospho-D-glycerate. Reaction R01514. No gene is listed for this step.
10. From the product of step 7: Glycine <=> Ammonia. Glycine + Tetrahydrofolate + NAD+ <=> 5,10-Methylenetetrahydrofolate + Ammonia + CO2 + NADH + H+ (R01221, EC 1.4.1.27). Catalysed by glycine cleavage system P protein (glycine dehydrogenase): gldc (128598935); dihydrolipoyl dehydrogenase: dldh (128618515); glycine cleavage system T protein (aminomethyltransferase): amt (128608066); glycine cleavage system H protein: gcsha (128606438), gcshb (128614047).

Reaction sequence 5 (genes listed for only part of it):
1. L-Glutamate <=> L-Glutamyl-tRNA(Glu). tRNA(Glu) + L-Glutamate + ATP <=> L-Glutamyl-tRNA(Glu) + Diphosphate + AMP (R05578, EC 6.1.1.17). Catalysed by glutamyl-tRNA synthetase: ears2 (128602099); bifunctional glutamyl/prolyl-tRNA synthetase: eprs1 (128612393).
2. L-Glutamyl-tRNA(Glu) <=> (S)-4-Amino-5-oxopentanoate. Reaction R04109. No gene is listed for this step.
3. (S)-4-Amino-5-oxopentanoate <=> 5-Aminolevulinate. Reaction R02272. No gene is listed for this step.
4. 5-Aminolevulinate <=> Porphobilinogen. 2 5-Aminolevulinate <=> Porphobilinogen + 2 H2O (R00036, EC 4.2.1.24). Catalysed by porphobilinogen synthase: alad (128603338).
5. Porphobilinogen <=> Hydroxymethylbilane. 4 Porphobilinogen + H2O <=> Hydroxymethylbilane + 4 Ammonia (R00084, EC 2.5.1.61). Catalysed by hydroxymethylbilane synthase: hmbsa (128603705), 128622305.
6. Hydroxymethylbilane <=> Uroporphyrinogen III. Reaction R03165. No gene is listed for this step.
7. Uroporphyrinogen III <=> Coproporphyrinogen III. Uroporphyrinogen III <=> Coproporphyrinogen III + 4 CO2 (R03197, EC 4.1.1.37). Catalysed by uroporphyrinogen decarboxylase: urod (128624386).
8. Coproporphyrinogen III <=> Protoporphyrinogen IX. Coproporphyrinogen III + Oxygen <=> Protoporphyrinogen IX + 2 CO2 + 2 H2O (R03220, EC 1.3.3.3). Catalysed by coproporphyrinogen III oxidase: cpox (128608315).
9. Protoporphyrinogen IX <=> Protoporphyrin. Protoporphyrinogen IX + 3 Oxygen <=> Protoporphyrin + 3 Hydrogen peroxide (R03222, EC 1.3.3.4). Catalysed by protoporphyrinogen/coproporphyrinogen III oxidase: ppox (128599971).
10. Protoporphyrin <=> Heme. Protoporphyrin + Fe2+ <=> Heme + 2 H+ (R00310, EC 4.98.1.1). Catalysed by protoporphyrin/coproporphyrin ferrochelatase: fech (128621990).

Reaction sequence 6 (genes listed for only part of it):
1. Ammonia <=> L-Glutamine. ATP + L-Glutamate + Ammonia <=> ADP + Orthophosphate + L-Glutamine (R00253, EC 6.3.1.2). Catalysed by glutamine synthetase: 128614671, 128614672, 128622409, glula (128624274).
2. L-Glutamine <=> Carbamoyl phosphate. 2 ATP + L-Glutamine + HCO3- + H2O <=> 2 ADP + Orthophosphate + L-Glutamate + Carbamoyl phosphate (R00575, EC 6.3.5.5). Catalysed by carbamoyl-phosphate synthase / aspartate carbamoyltransferase / dihydroorotase: cad (128621636).
3. Carbamoyl phosphate <=> L-Citrulline. Carbamoyl phosphate + L-Ornithine <=> Orthophosphate + L-Citrulline (R01398, EC 2.1.3.3). Catalysed by ornithine carbamoyltransferase: 128609168, 128609169.
4. L-Citrulline <=> N-(L-Arginino)succinate. ATP + L-Citrulline + L-Aspartate <=> AMP + Diphosphate + N-(L-Arginino)succinate (R01954, EC 6.3.4.5). Catalysed by argininosuccinate synthase: ass1 (128603527).
5. N-(L-Arginino)succinate <=> L-Arginine. N-(L-Arginino)succinate <=> Fumarate + L-Arginine (R01086, EC 4.3.2.1). Catalysed by argininosuccinate lyase: asl (128622242), 128622555.
6. L-Arginine <=> CO2 + Ammonia. Reaction R13308. No gene is listed for this step.

Reaction sequence 7 (genes listed for only part of it):
1. Acetyl-CoA + Oxaloacetate <=> Citrate. Citrate + CoA <=> Acetyl-CoA + H2O + Oxaloacetate (R00351, EC 2.3.3.1). Catalysed by citrate synthase: cs (128619182).
2. Citrate <=> cis-Aconitate. Citrate <=> cis-Aconitate + H2O (R01325, EC 4.2.1.3). Catalysed by aconitate hydratase: aco1 (128609989), aco2 (128616810).
3. cis-Aconitate <=> Isocitrate. Isocitrate <=> cis-Aconitate + H2O (R01900, EC 4.2.1.3). Catalysed by aconitate hydratase: aco1, aco2.
4. Isocitrate <=> Glyoxylate. Reaction R00479. No gene is listed for this step.
5. Acetyl-CoA + Glyoxylate => (S)-Malate. Reaction R00472 or R00473 then R10612. No gene is listed for this step.
6. (S)-Malate <=> Oxaloacetate. (S)-Malate + NAD+ <=> Oxaloacetate + NADH + H+ (R00342, EC 1.1.1.37). Catalysed by malate dehydrogenase: mdh1aa (128602241), mdh1ab (128612460); malate dehydrogenase: mdh2 (128620788).

Further reactions:
- Obtusifoliol <=> 4alpha-Methyl-5alpha-ergosta-8,14,24(28)-trien-3beta-ol. Obtusifoliol + 3 [Reduced NADPH---hemoprotein reductase] + 3 Oxygen <=> 4alpha-Methyl-5alpha-ergosta-8,14,24(28)-trien-3beta-ol + Formate + 3 [Oxidized NADPH---hemoprotein reductase] + 4 H2O (R05731, EC 1.14.14.154). Catalysed by sterol 14alpha-demethylase: cyp51a1.
- 4alpha-Methyl-5alpha-ergosta-8,14,24(28)-trien-3beta-ol <=> 4alpha-Methylfecosterol. 4alpha-Methyl-5alpha-ergosta-8,14,24(28)-trien-3beta-ol + NADPH + H+ <=> 4alpha-Methylfecosterol + NADP+ (R07483, EC 1.3.1.70). Catalysed by Delta14-sterol reductase: tm7sf2.
- 4alpha-Methylfecosterol <=> 24-Methylenelophenol (R07484, EC 5.3.3.5). Catalysed by cholestenol Delta-isomerase: ebp (128619316).
- Delta7-Avenasterol <=> 5-Dehydroavenasterol. Delta7-Avenasterol + 2 Ferrocytochrome b5 + Oxygen + 2 H+ <=> 5-Dehydroavenasterol + 2 Ferricytochrome b5 + 2 H2O (R07486, EC 1.14.19.20). Catalysed by Delta7-sterol 5-desaturase: sc5d.
- 5-Dehydroavenasterol <=> Isofucosterol (R07487, EC 1.3.1.21). Catalysed by 7-dehydrocholesterol reductase: dhcr7 (128614131).
- Isofucosterol <=> beta-Sitosterol. Isofucosterol + NADPH + H+ <=> beta-Sitosterol + NADP+ (R07488, EC 1.3.1.-). Catalysed by Delta24-sterol reductase: dhcr24 (128601091).
- 5-Dehydroepisterol <=> 24-Methylenecholesterol (R07492, EC 1.3.1.21). Catalysed by 7-dehydrocholesterol reductase: dhcr7.
- 24-Methylenecholesterol <=> Campesterol. 24-Methylenecholesterol + NADPH + H+ <=> Campesterol + NADP+ (R07493, EC 1.3.1.-). Catalysed by Delta24-sterol reductase: dhcr24.
- OPC8-CoA <=> trans-2-Enoyl-OPC8-CoA. OPC8-CoA + FAD <=> trans-2-Enoyl-OPC8-CoA + FADH2 (R07888, EC 1.3.3.6). Catalysed by acyl-CoA oxidase: acox3 (128610120), acox1 (128615290).
- 3-Oxo-OPC8-CoA <=> OPC6-CoA. OPC6-CoA + Acetyl-CoA <=> CoA + 3-Oxo-OPC8-CoA (R07891, EC 2.3.1.16). Catalysed by acetyl-CoA acyltransferase 1: acaa1.
- OPC6-CoA <=> trans-2-Enoyl-OPC6-CoA. OPC6-CoA + FAD <=> trans-2-Enoyl-OPC6-CoA + FADH2 (R07892, EC 1.3.3.6). Catalysed by acyl-CoA oxidase: acox3, acox1.
- 3-Oxo-OPC6-CoA <=> OPC4-CoA. OPC4-CoA + Acetyl-CoA <=> CoA + 3-Oxo-OPC6-CoA (R07895, EC 2.3.1.16). Catalysed by acetyl-CoA acyltransferase 1: acaa1.
- OPC4-CoA <=> trans-2-Enoyl-OPC4-CoA. OPC4-CoA + FAD <=> trans-2-Enoyl-OPC4-CoA + FADH2 (R07896, EC 1.3.3.6). Catalysed by acyl-CoA oxidase: acox3, acox1.
- 3-Oxo-OPC4-CoA <=> (+)-7-Isojasmonic acid CoA. (+)-7-Isojasmonic acid CoA + Acetyl-CoA <=> CoA + 3-Oxo-OPC4-CoA (R07899, EC 2.3.1.16). Catalysed by acetyl-CoA acyltransferase 1: acaa1.
- 3-Methyl-2-oxobutanoic acid <=> L-Valine. L-Valine + 2-Oxoglutarate <=> 3-Methyl-2-oxobutanoic acid + L-Glutamate (R01214, EC 2.6.1.42). Catalysed by branched-chain amino acid aminotransferase: bcat2 (128603685), bcat1 (128623174).
- (S)-3-Methyl-2-oxopentanoic acid <=> L-Isoleucine. L-Isoleucine + 2-Oxoglutarate <=> (S)-3-Methyl-2-oxopentanoic acid + L-Glutamate (R02199, EC 2.6.1.42). Catalysed by branched-chain amino acid aminotransferase: bcat2, bcat1.
- Riboflavin <=> FMN. ATP + Riboflavin <=> ADP + FMN (R00549, EC 2.7.1.26). Catalysed by riboflavin kinase: rfk (128607514).
- FMN <=> FAD. ATP + FMN <=> Diphosphate + FAD (R00161, EC 2.7.7.2). Catalysed by FAD synthetase: flad1 (128607159).
- 4-Hydroxybenzoate + all-trans-Polyprenyl diphosphate <=> 4-Hydroxy-3-polyprenylbenzoate. all-trans-Polyprenyl diphosphate + 4-Hydroxybenzoate <=> 4-Hydroxy-3-polyprenylbenzoate + Diphosphate (R05000, EC 2.5.1.39). Catalysed by 4-hydroxybenzoate polyprenyltransferase: coq2 (128598936).
- 2-Methoxy-6-all-trans-polyprenyl-1,4-benzoquinol <=> 5-Methoxy-2-methyl-3-(all-trans-polyprenyl)benzene-1,4-diol. S-Adenosyl-L-methionine + 2-Methoxy-6-all-trans-polyprenyl-1,4-benzoquinol <=> S-Adenosyl-L-homocysteine + 5-Methoxy-2-methyl-3-(all-trans-polyprenyl)benzene-1,4-diol (R09737, EC 2.1.1.201). Catalysed by 2-methoxy-6-polyprenyl-1,4-benzoquinol methylase: coq5 (128599149).
- 5-Methoxy-2-methyl-3-(all-trans-polyprenyl)benzene-1,4-diol <=> 3-Demethylubiquinol. 5-Methoxy-2-methyl-3-(all-trans-polyprenyl)benzene-1,4-diol + Reduced acceptor + Oxygen <=> 3-Demethylubiquinol + Acceptor + H2O (R12067, EC 1.14.99.60). Catalysed by 3-demethoxyubiquinol 3-hydroxylase: coq7 (128616196).
- D-Fructose 6-phosphate <=> D-Mannose 6-phosphate. D-Mannose 6-phosphate <=> D-Fructose 6-phosphate (R00772, EC 5.3.1.8). Catalysed by mannose-6-phosphate isomerase: mpi (128618619).
- D-Mannose 6-phosphate <=> D-Mannose 1-phosphate (R01818, EC 5.4.2.8). Catalysed by phosphomannomutase: pmm2 (128602292), pmm1 (128615294).
- D-Mannose 1-phosphate <=> GDP-mannose. GTP + D-Mannose 1-phosphate <=> Diphosphate + GDP-mannose (R00885, EC 2.7.7.13). Catalysed by mannose-1-phosphate guanylyltransferase: gmppaa (128608435), gmppab (128616151), gmppb (128624847).
- L-Galactose <=> L-Galactono-1,4-lactone. L-Galactose + NAD+ <=> L-Galactono-1,4-lactone + NADH + H+ (R07675, EC 1.1.1.122). Catalysed by D-threo-aldose 1-dehydrogenase: hsd17b14 (128603691).
- Glycine <=> 5-Aminolevulinate. Succinyl-CoA + Glycine <=> 5-Aminolevulinate + CoA + CO2 (R00830, EC 2.3.1.37). Catalysed by 5-aminolevulinate synthase: alas2 (128607950), alas1 (128625174).
- L-Methionine <=> S-Adenosyl-L-methionine. Orthophosphate + Diphosphate + S-Adenosyl-L-methionine <=> ATP + L-Methionine + H2O (R00177, EC 2.5.1.6). Catalysed by S-adenosylmethionine synthetase: mat2ab (128599123), mat1a (128605520), mat2aa (128620000), mat2al (128620710), mat2b (128622358).
- L-Tryptophan <=> Tryptamine. L-Tryptophan <=> Tryptamine + CO2 (R00685, EC 4.1.1.105, 4.1.1.28). Catalysed by aromatic-L-amino-acid/L-tryptophan decarboxylase: ddc (128605350).
- Amylose <=> Starch (R02110, EC 2.4.1.18). Catalysed by 1,4-alpha-glucan branching enzyme: gbe1b (128621118).
- L-Aspartate <=> beta-Alanine. L-Aspartate <=> beta-Alanine + CO2 (R00489, EC 4.1.1.11, 4.1.1.15). Catalysed by glutamate decarboxylase: gad2 (128607825), gad1a (128608869), gad1b (128614844), gad3 (128623915); sulfinoalanine decarboxylase / aspartate 1-decarboxylase: csad (128619291).
- dTDP-glucose <=> dTDP-4-oxo-6-deoxy-D-glucose. dTDP-glucose <=> dTDP-4-oxo-6-deoxy-D-glucose + H2O (R06513, EC 4.2.1.46). Catalysed by dTDP-glucose 4,6-dehydratase: 128615484.
- Phenylpyruvate <=> L-Phenylalanine. L-Phenylalanine + 2-Oxoglutarate <=> Phenylpyruvate + L-Glutamate (R00694, EC 2.6.1.1, 2.6.1.5). Catalysed by tyrosine aminotransferase: tat (128606922); aspartate aminotransferase, cytoplasmic: got1 (128605608), got1l1 (128607502); aspartate aminotransferase, mitochondrial: got2a (128606750).
- 24-Methylenecholesterol <=> 24-epi-Campesterol. 24-Methylenecholesterol + NADPH + H+ <=> 24-epi-Campesterol + NADP+ (R11096, EC 1.3.1.-). Catalysed by Delta24-sterol reductase: dhcr24.
- trans,trans-Farnesyl diphosphate <=> ditrans,polycis-Polyprenyl diphosphate. trans,trans-Farnesyl diphosphate + n Isopentenyl diphosphate <=> ditrans,polycis-Polyprenyl diphosphate + n Diphosphate (R05556, EC 2.5.1.87). Catalysed by ditrans,polycis-polyprenyl diphosphate synthase: dhdds (128599828); dehydrodolichyl diphosphate syntase complex subunit NUS1: nus1 (128601285).
- trans,trans-Farnesyl diphosphate <=> all-trans-Decaprenyl diphosphate. trans,trans-Farnesyl diphosphate + 7 Isopentenyl diphosphate <=> all-trans-Decaprenyl diphosphate + 7 Diphosphate (R09249, EC 2.5.1.91). Catalysed by decaprenyl-diphosphate synthase subunit 1: pdss1 (128615131); decaprenyl-diphosphate synthase subunit 2: pdss2 (128605101).
- trans,trans-Farnesyl diphosphate <=> S-Farnesyl protein. trans,trans-Farnesyl diphosphate + Protein-cysteine <=> S-Farnesyl protein + Diphosphate (R09844, EC 2.5.1.58). Catalysed by protein farnesyltransferase subunit beta: fntb (128600931); protein farnesyltransferase/geranylgeranyltransferase type-1 subunit alpha: fnta (128611729).
- S-Farnesyl protein <=> Protein C-terminal S-farnesyl-L-cysteine. S-Farnesyl protein + H2O <=> Protein C-terminal S-farnesyl-L-cysteine + Peptide (R09845, EC 3.4.24.84). Catalysed by STE24 endopeptidase: zmpste24 (128613030); intramembrane prenyl-peptidase: rce1a (128609911).
- Protein C-terminal S-farnesyl-L-cysteine <=> Protein C-terminal S-farnesyl-L-cysteine methyl ester. S-Adenosyl-L-methionine + Protein C-terminal S-farnesyl-L-cysteine <=> S-Adenosyl-L-homocysteine + Protein C-terminal S-farnesyl-L-cysteine methyl ester (R04496, EC 2.1.1.100). Catalysed by protein-S-isoprenylcysteine O-methyltransferase: icmt (128619627).
- Farnesylcysteine <=> 2-trans,6-trans-Farnesal. Farnesylcysteine + Oxygen + H2O <=> 2-trans,6-trans-Farnesal + L-Cysteine + Hydrogen peroxide (R09562, EC 1.8.3.5, 1.8.3.6). Catalysed by prenylcysteine oxidase / farnesylcysteine lyase: pcyox1 (128620423).
- Lanosterol <=> 4,4-Dimethyl-5alpha-cholesta-8,14,24-trien-3beta-ol. Lanosterol + 6 Reduced ferredoxin + 6 H+ + 3 Oxygen <=> 4,4-Dimethyl-5alpha-cholesta-8,14,24-trien-3beta-ol + Formate + 6 Oxidized ferredoxin + 4 H2O (R12323, EC 1.14.15.36). Catalysed by sterol 14alpha-demethylase: cyp51a1.
- Zymosterol <=> 5alpha-Cholest-8-en-3beta-ol. Zymosterol + NADPH + H+ <=> 5alpha-Cholest-8-en-3beta-ol + NADP+ (R07498, EC 1.3.1.72). Catalysed by Delta24-sterol reductase: dhcr24.
- Acyl-carrier protein + Malonyl-CoA <=> Malonyl-[acyl-carrier protein]. Malonyl-CoA + Acyl-carrier protein <=> CoA + Malonyl-[acyl-carrier protein] (R01626, EC 2.3.1.39). Catalysed by [acyl-carrier-protein] S-malonyltransferase: mcat (128623570).
- Acetyl-CoA + Oxaloacetate <=> Citrate. ATP + Citrate + CoA <=> ADP + Orthophosphate + Acetyl-CoA + Oxaloacetate (R00352, EC 2.3.3.8). Catalysed by ATP citrate (pro-S)-lyase: aclya (128601919), aclyb (128616700).
- Acetyl-CoA <=> Malonyl-CoA. ATP + Acetyl-CoA + HCO3- <=> ADP + Orthophosphate + Malonyl-CoA (R00742, EC 6.4.1.2). Catalysed by acetyl-CoA carboxylase / biotin carboxylase 2: acacb (128625450); acetyl-CoA carboxylase / biotin carboxylase 1: acaca (128603343).
- Acetaldehyde <=> Acetate. Acetaldehyde + NAD+ + H2O <=> Acetate + NADH + H+ (R00710, EC 1.2.1.3). Catalysed by aldehyde dehydrogenase (NAD+): 128598997, aldh16a1 (128604469), aldh3a1 (128621344), aldh3a2a (128621345), aldh3a2b (128622288); aldehyde dehydrogenase family 9 member A1: aldh9a1a.1 (128607960), aldh9a1b (128609742); aldehyde dehydrogenase family 7 member A1: aldh7a1 (128620112).
- Acetate <=> Acetyl-CoA. ATP + Acetate + CoA <=> AMP + Diphosphate + Acetyl-CoA (R00235, EC 6.2.1.1). Catalysed by acetyl-CoA synthetase: acss2 (128619130), acss2l (128623875).
- Propanoyl-CoA + Acetyl-CoA <=> 2-Methylacetoacetyl-CoA. Propanoyl-CoA + Acetyl-CoA <=> CoA + 2-Methylacetoacetyl-CoA (R00927, EC 2.3.1.16). Catalysed by acetyl-CoA acyltransferase 2: acaa2; acetyl-CoA acyltransferase: hadhb; acetyl-CoA acyltransferase 1: acaa1.
- cis-beta-D-Glucosyl-2-hydroxycinnamate <=> cis-2-Hydroxycinnamate. cis-beta-D-Glucosyl-2-hydroxycinnamate + H2O <=> cis-2-Hydroxycinnamate + D-Glucose (R04998, EC 3.2.1.21). Catalysed by beta-glucosidase: gba3 (128609998).
- Acetaldehyde <=> Acetate. Acetaldehyde + NADP+ + H2O <=> Acetate + NADPH + H+ (R00711, EC 1.2.1.5). Catalysed by aldehyde dehydrogenase (NAD(P)+): aldh3b1 (128622276).
- Very-long-chain acyl-CoA + Malonyl-CoA <=> Very-long-chain 3-oxoacyl-CoA. Very-long-chain acyl-CoA + Malonyl-CoA <=> Very-long-chain 3-oxoacyl-CoA + CO2 + CoA (R10825, EC 2.3.1.199). Catalysed by elongation of very long chain fatty acids protein 6: elovl6 (128612083), 128616801; elongation of very long chain fatty acids protein 2: elovl2 (128599427); elongation of very long chain fatty acids protein 5: elovl5 (128605299); elongation of very long chain fatty acids protein 1: elovl1b (128613458), elovl1a (128624035); elongation of very long chain fatty acids protein 4: elovl4a (128613173), elovl4b (128619749); elongation of very long chain fatty acids protein 7: elovl7a (128608087), 128620373.
- Malonyl-CoA <=> Dodecanoyl-[acyl-carrier protein]. Malonyl-CoA + Acetyl-CoA <=> Dodecanoyl-[acyl-carrier protein] (R11671). Catalysed by [acyl-carrier-protein] S-malonyltransferase: mcat.
- 4-Hydroxybenzoate + all-trans-Nonaprenyl diphosphate <=> 3-Nonaprenyl-4-hydroxybenzoate. all-trans-Nonaprenyl diphosphate + 4-Hydroxybenzoate <=> Diphosphate + 3-Nonaprenyl-4-hydroxybenzoate (R07273, EC 2.5.1.39). Catalysed by 4-hydroxybenzoate polyprenyltransferase: coq2.
- (9Z,12Z,15Z)-Octadecatrienoic acid <=> Stearidonic acid. (9Z,12Z,15Z)-Octadecatrienoic acid + Reduced acceptor + Oxygen <=> Stearidonic acid + Acceptor + 2 H2O (R07861, EC 1.14.19.-). Catalysed by acyl-CoA 6-desaturase (Delta-6 desaturase): 128617945, 128618346.
- L-Aspartate <=> Oxaloacetate. L-Aspartate + 2-Oxoglutarate <=> Oxaloacetate + L-Glutamate (R00355, EC 2.6.1.1). Catalysed by aspartate aminotransferase, cytoplasmic: got1, got1l1; aspartate aminotransferase, mitochondrial: got2a.
- Pyruvate <=> Phosphoenolpyruvate. ATP + Pyruvate <=> ADP + Phosphoenolpyruvate (R00200, EC 2.7.1.40). Catalysed by pyruvate kinase: pkma (128606457), pkmb (128618533).

Name of this pathway: Biosynthesis of secondary metabolites - Ictalurus furcatus (blue catfish)
KEGG pathway ifu01110
Class: Pathway map
